Pathway: Biosynthesis of amino acids - Roseburia sp. 499
KEGG pathway roq01230
Organism: Roseburia sp. 499 (Prokaryotes > Bacteria > Clostridia > Roseburia)
The steps and any description are KEGG's general ones. This genome's genes are matched to them by orthology.
Only part of this genome's gene assignments is listed here.
Class: Pathway map

Reactions:
- 2-Dehydro-3-deoxy-D-arabino-heptonate 7-phosphate => 3-Dehydroquinate. 2-Dehydro-3-deoxy-D-arabino-heptonate 7-phosphate <=> 3-Dehydroquinate + Orthophosphate (R03083, EC 4.2.3.4). Catalysed by 3-dehydroquinate synthase: aroB (BIV20_07645).
- Glycerone phosphate <=> D-Glyceraldehyde 3-phosphate. D-Glyceraldehyde 3-phosphate <=> Glycerone phosphate (R01015, EC 5.3.1.1). Catalysed by triosephosphate isomerase (TIM): tpiA (BIV20_10420).
- L-Threonine => 2-Oxobutanoate. L-Threonine <=> 2-Oxobutanoate + Ammonia (R00996, EC 4.3.1.19). Catalysed by threonine dehydratase: ilvA (BIV20_04980).
- L-Methionine => S-Adenosyl-L-methionine. Orthophosphate + Diphosphate + S-Adenosyl-L-methionine <=> ATP + L-Methionine + H2O (R00177, EC 2.5.1.6). Catalysed by S-adenosylmethionine synthetase: metK (BIV20_13460).
- 3-Phosphonooxypyruvate <=> O-Phospho-L-serine. O-Phospho-L-serine + 2-Oxoglutarate <=> 3-Phosphonooxypyruvate + L-Glutamate (R04173, EC 2.6.1.52). Catalysed by phosphoserine aminotransferase: serC (BIV20_08145).
- Phenylpyruvate => L-Phenylalanine. L-Phenylalanine + 2-Oxoglutarate <=> Phenylpyruvate + L-Glutamate (R00694, EC 2.6.1.9). Catalysed by histidinol-phosphate aminotransferase: hisC (BIV20_11110).
- 3-(4-Hydroxyphenyl)pyruvate => L-Tyrosine. L-Tyrosine + 2-Oxoglutarate <=> 3-(4-Hydroxyphenyl)pyruvate + L-Glutamate (R00734, EC 2.6.1.9). Catalysed by histidinol-phosphate aminotransferase: hisC.
- 3-(Imidazol-4-yl)-2-oxopropyl phosphate => L-Histidinol phosphate. L-Histidinol phosphate + 2-Oxoglutarate <=> 3-(Imidazol-4-yl)-2-oxopropyl phosphate + L-Glutamate (R03243, EC 2.6.1.9). Catalysed by histidinol-phosphate aminotransferase: hisC.
- L-Serine => Pyruvate. L-Serine <=> Pyruvate + Ammonia (R00220, EC 4.3.1.19). Catalysed by threonine dehydratase: ilvA.

Modules complete in this genome:
- Isoleucine biosynthesis, threonine => 2-oxobutanoate => isoleucine (M00570)
